AGORA2 Mycobacterium abscessus 4S 0116 S, a genome-scale metabolic model of Mycobacterium abscessus 4S 0116 S: subsystems with one or two reactions
Reactions are grouped by the subsystem they have in other AGORA2 strains.

- 1-Hydroxy-2-naphthoate + 2 H+ + NADH + O2 → 1,2-Naphthalenediol + CO2 + H2O + NAD+ in the cytoplasm. Salicylate hydroxylase (EC 1.14.13.1), encoded by HJ99_RS12655 or HJ99_RS17950 or HJ99_RS03205.
- H+ + NADH + O2 + Salicylic acid, o-Hydroxybenzoic acid → Catechol + CO2 + H2O + NAD+ in the cytoplasm. salicylate,NADH:oxygen oxidoreductase (1-hydroxylating, decarboxylating) (EC 1.14.13.1), encoded by HJ99_RS03205 or HJ99_RS17950 or HJ99_RS12655.
Subsystem: Polycyclic aromatic hydrocarbon degradation

- 3-hydroxypropanoyl-CoA(4-) ⇌ H2O + acryloyl-CoA(4-) in the cytoplasm. 3-Hydroxypropionyl-CoA hydro-lyase, encoded by HJ99_RS15555 or HJ99_RS12390 or HJ99_RS00745 or HJ99_RS13720 or HJ99_RS06225 or HJ99_RS12550 or HJ99_RS06130 or HJ99_RS09830 or HJ99_RS16845 or HJ99_RS08300 or HJ99_RS06835 or HJ99_RS12895 or HJ99_RS20790 or HJ99_RS00755 or HJ99_RS09820 or HJ99_RS00210 or HJ99_RS00310 or HJ99_RS03145.
Subsystem: Carbon fixation pathways in prokaryotes

- 4-nitrophenyl phosphate(2-) + H2O → H+ + phosphate + 4-Hydroxynitrobenzene, p-Nitrophenol in the cytoplasm. 4-Nitrophenyl phosphate phosphohydrolase (EC 3.1.3.1, 3.1.3.2, 3.1.3.41), encoded by HJ99_RS04150.
- Benzamide + H2O → benzoate + Ammonium in the cytoplasm. Acylamide aminohydrolase (EC 3.5.1.4), encoded by HJ99_RS15175 or HJ99_RS16475.
Subsystem: Aminobenzoate degradation

- L-arabinitol + NADP+ ⇌ L-arabinose + H+ + NADPH in the cytoplasm. L-arabinitol:NADP oxidoreductase (EC 1.1.1.21), encoded by HJ99_RS20610 or HJ99_RS14560.
- L-Ribulose 5-phosphate ⇌ L-Xylulose 5-phosphate in the cytoplasm. L-ribulose-5-phosphate 3-epimerase, encoded by 1001724.3.1607_38.peg.
Subsystem: Pentose and glucuronate interconversions

- O2 [extracellular] + R788 (Fostamatinib) [extracellular] → CO2 [extracellular] + H+ [cytoplasm] + phosphate [cytoplasm] + R406 [extracellular]. Glycerone Phosphate Phosphohydrolase (Fostamatinib), encoded by 1001724.3.3923.peg.
- Gemcitabine + H2O + H+ → 2,2-Difluorodeoxyuridine + Ammonium in the cytoplasm. Cytidine Deaminase (Gemcitabine), encoded by 1001724.3.2540.peg.
Subsystem: Drug metabolism

- 4 H+ [cytoplasm] + 0.5 O2 [cytoplasm] + Ubiquinol-8 [cytoplasm] → H2O [cytoplasm] + 4 H+ [extracellular] + Ubiquinone-8 [cytoplasm]. Cytochrome Cbb3 oxidase (Ubiquinol) (EC 1.10.3.10), encoded by 1001724.3.1428_6.peg or 1001724.3.1567_7.peg or 1001724.3.18_6.peg or 1001724.3.2198_6.peg or 1001724.3.822_5.peg or 1001724.3.823_8.peg or 1001724.3.830_7.peg.
- H2O + Diphosphate → H+ + 2 phosphate in the cytoplasm. Inorganic Diphosphatase (EC 3.6.1.1), encoded by HJ99_RS02305.
Subsystem: Oxidative phosphorylation

- NG,NG-Dimethyl-L-arginine + H2O ⇌ L-citrulline + Dimethylamine in the cytoplasm. NG,NG-Dimethyl-L-arginine dimethylamidohydrolase (EC 3.5.3.18), encoded by HJ99_RS09915.
- H2O + Peptide-L-methionine + Oxidized thioredoxin ⇌ Peptide-L-methionine (R)-S-oxide + Reduced thioredoxin in the cytoplasm. Peptide-methionine thioredoxin-disulfide S-oxidoreductase, encoded by HJ99_RS14420 or HJ99_RS22905.
Subsystem: Others

- dTTP + D-Glucose 1-phosphate + H+ → dTDP-glucose(2-) + Diphosphate in the cytoplasm. Glucose-1-Phosphate Thymidylyltransferase (EC 2.7.7.24), encoded by HJ99_RS08550.
- dTDP-glucose(2-) → dTDP-4-dehydro-6-deoxy-alpha-D-glucose(2-) + H2O in the cytoplasm. DTDPglucose 4, 6-Dehydratase (EC 4.2.1.46), encoded by HJ99_RS10210.
Subsystem: Nucleotide sugar metabolism

- L-Glutamyl-tRNA(Glu) + H+ + NADPH → L-Glutamate 1-semialdehyde + NADP+ + tRNA (Glu) in the cytoplasm. glutamyl-tRNA reductase (EC 1.2.1.70), encoded by HJ99_RS09125.
- ATP + L-glutamate + tRNA (Glu) → AMP + L-Glutamyl-tRNA(Glu) + Diphosphate in the cytoplasm. Glutamyl-tRNA synthetase (EC 6.1.1.17), encoded by HJ99_RS12800.
Subsystem: tRNA Charging

- GTP + H2O → 7,8-dihydroneopterin 3-triphosphate(4-) + Formate + H+ in the cytoplasm. GTP Cyclohydrolase I (EC 3.5.4.16), encoded by 1001724.3.4316_1.peg.
- 4a-hydroxytetrahydrobiopterin → 6,7-dihydrobiopterin + H2O in the cytoplasm. Tetrahydrobiopterin-4A-Carbinolamine Dehydratase, encoded by HJ99_RS21685.
Subsystem: Tetrahydrobiopterin metabolism

- L-ascorbate + H+ ⇌ L-xylo-Hexulonolactone in the cytoplasm. L-gulono-1,4-lactone oxidase (EC 1.1.3.8), encoded by HJ99_RS04050.
- L-gulono-1,4-lactone + O2 → Hydrogen peroxide + L-xylo-Hexulonolactone in the cytoplasm. L-gulono-1,4-lactone oxidase (EC 1.1.3.8), encoded by HJ99_RS04050.
Subsystem: Ascorbate and aldarate metabolism

- CO2 + H2O ⇌ H+ + Bicarbonate in the cytoplasm. Carboxylic Acid Dissociation (EC 4.2.1.1), encoded by HJ99_RS08485 or HJ99_RS02100 or HJ99_RS13850 or HJ99_RS13310 or HJ99_RS16390.
Subsystem: Miscellaneous

- CoA + H+ + Hydroxymethylglutaryl-CoA ⇌ Acetoacetyl-CoA + Acetyl-CoA + H2O in the cytoplasm. Hydroxymethylglutaryl CoA synthase (EC 2.3.3.10), no gene assigned.
- Isopentenyl diphosphate ⇌ Dimethylallyl diphosphate in the cytoplasm. Isopentenyl-Diphosphate D-Isomerase (EC 5.3.3.2), encoded by HJ99_RS13085.
Subsystem: Squalene and cholesterol synthesis

- H2O + selenomethionine ⇌ 2-Oxobutanoate + Methaneselenol + Ammonium in the cytoplasm. Cystathionine Gamma-Lyase (EC 4.4.1.1), encoded by 1001724.3.163.peg or 1001724.3.2097.peg.
Subsystem: Selenoamino acid metabolism

- H2O + Isochorismate → 2,3-Dihydro-2,3-dihydroxybenzoate + Pyruvate in the cytoplasm. isochorismatase (EC 3.3.2.1), encoded by HJ99_RS12140.
Subsystem: Biosynthesis of siderophore group nonribosomal peptides

- 5-Oxo-4,5-dihydrofuran-2-acetate + H2O → 3-Oxoadipate + H+ in the cytoplasm. 3-oxoadipate enol-lactone hydrolase (EC 3.1.1.24), encoded by HJ99_RS02980 or HJ99_RS09715 or HJ99_RS09725.
- 2-Carboxy-2,5-dihydro-5-oxofuran-2-acetate ⇌ 3-Carboxy-cis,cis-muconate + H+ in the cytoplasm. 2-Carboxy-2,5-dihydro-5-oxofuran-2-acetate lyase (decyclizing) (EC 5.5.1.2), encoded by HJ99_RS03255.
Subsystem: Benzoate degradation

- dTDP-4-dehydro-6-deoxy-L-mannose(2-) + H+ + NADPH ⇌ dTDP-L-rhamnose + NADP+ in the cytoplasm. dTDP-4-dehydrorhamnose reductase, reversible (EC 1.1.1.133), encoded by HJ99_RS11010.
Subsystem: Lipopolysaccharide biosynthesis